iANEO_SB607 (Midnighter/FROG): Pyruvate metabolism
Organism: an organism or community that the file does not name
11 reactions and 11 genes.
The model file names no subsystems; reactions are grouped by the subsystem or pathway that their identifiers have in BiGG, VMH, KEGG or MetaCyc, so a group may be only a fragment of its pathway.

1. Dihydrolipoamide:NAD+ oxidoreductase (rxn01241_c0), EC 1.8.1.4
   NADH + H+ + Lipoamide => NAD + Dihydrolipoamide  (cytosol)
   Genes: CLNEO_11380 or CLNEO_22990
   Rhea 33062; KEGG R01698; MetaNetX MNXR100066

2. Acetyl-CoA:propanoate CoA-transferase (rxn00677_c0), EC 2.8.3.1
   Acetyl-CoA + Propionate => Propionyl-CoA + Acetate  (cytosol)
   Genes: CLNEO_17700
   Rhea 23523; KEGG R00928; MetaNetX MNXR106755 Closed in the default model.

3. (S)-Malate:NADP+ oxidoreductase(oxaloacetate-decarboxylating) (rxn00161_c0), EC 1.1.1.40
   NADP + L-Malate => NADPH + CO2 + Pyruvate  (cytosol)
   Genes: CLNEO_13330
   Rhea 18254, 18256; KEGG R00216; MetaNetX MNXR101443 Closed in the default model.

4. (R)-Lactate:NAD+ oxidoreductase (rxn00500_c0), EC 1.1.1.28
   NAD + D-Lactate <=> NADH + Pyruvate + H+  (cytosol)
   Genes: CLNEO_28010
   Rhea 16371, 16372; KEGG R00704; MetaNetX MNXR101037

5. ATP:pyruvate,phosphate phosphotransferase (rxn00151_c0), EC 2.7.9.1
   ATP + Phosphate + Pyruvate => PPi + AMP + Phosphoenolpyruvate + H+  (cytosol)
   Genes: CLNEO_05990
   Rhea 10759; KEGG R00206; MetaNetX MNXR103107

6. phosphate:oxaloacetate carboxy-lyase (adding phosphate;phosphoenolpyruvate-forming) (rxn00251_c0), EC 4.1.1.31
   H2O + CO2 + Phosphoenolpyruvate => Phosphate + Oxaloacetate + H+  (cytosol)
   Rhea 23075; KEGG R00345; MetaNetX MNXR103096

7. Acetyl-CoA:formate C-acetyltransferase (rxn00157_c0), EC 2.3.1.54
   Acetyl-CoA + Formate <=> CoA + Pyruvate  (cytosol)
   Genes: CLNEO_14080
   Rhea 11847; KEGG R00212; MetaNetX MNXR102514

8. (S)-lactate acetaldehyde-lyase (formate-forming) (rxn00542_c0), EC 4.1.2.36
   L-Lactate => Formate + Acetaldehyde  (cytosol)
   Genes: CLNEO_19630
   Rhea 17912; KEGG R00753; MetaNetX MNXR106665 Closed in the default model.

9. (R)-S-Lactoylglutathione methylglyoxal-lyase (isomerizing) (rxn01834_c0), EC 4.4.1.5
   (R)-S-Lactoylglutathione <=> GSH + 2-Oxopropanal  (cytosol)
   Genes: CLNEO_23040
   Rhea 19072; KEGG R02530; MetaNetX MNXR100355

10. (R)-S-Lactoylglutathione hydrolase (rxn01274_c0), EC 3.1.2.6
   H2O + (R)-S-Lactoylglutathione => GSH + H+ + D-Lactate  (cytosol)
   Genes: CLNEO_01940 or CLNEO_18540
   Rhea 25248, 25246; KEGG R01736; MetaNetX MNXR100353

11. (S)-malate:NAD+ oxidoreductase (decarboxylating) (rxn00159_c0), EC 1.1.1.39, 1.1.1.38
   NAD + L-Malate => NADH + CO2 + Pyruvate  (cytosol)
   Genes: CLNEO_13330
   Rhea 12654, 12656; KEGG R00214; MetaNetX MNXR101446